Cardiolipin Biosynthesis CL(i-13:0/i-14:0/i-14:0/i-16:0) (SMP0057693, PW058618)

Organism: Homo sapiens
Category: Disease

Summary:
Cardiolipin (CL) is an important component of the inner mitochondrial membrane where it constitutes about 20% of the total lipid composition. It is essential for the optimal function of numerous enzymes that are involved in mitochondrial energy metabolism. (Wikipedia) Cardiolipin biosynthesis occurs mainly in the mitochondria, but there also exists an alternative synthesis route for CDP-diacylglycerol that takes place in the endoplasmic reticulum. This second route may supplement this pathway. All membrane-localized enzymes are coloured dark green in the image. First, dihydroxyacetone phosphate (or glycerone phosphate) from glycolysis is used by the cytosolic enzyme glycerol-3-phosphate dehydrogenase [NAD(+)] to synthesize sn-glycerol 3-phosphate. Second, the mitochondrial outer membrane enzyme glycerol-3-phosphate acyltransferase esterifies an acyl-group to the sn-1 position of sn-glycerol 3-phosphate to form 1-acyl-sn-glycerol 3-phosphate (lysophosphatidic acid or LPA). Third, the enzyme 1-acyl-sn-glycerol-3-phosphate acyltransferase converts LPA into phosphatidic acid (PA or 1,2-diacyl-sn-glycerol 3-phosphate) by esterifying an acyl-group to the sn-2 position of the glycerol backbone. PA is then transferred to the inner mitochondrial membrane to continue cardiolipin synthesis. Fourth, magnesium-dependent phosphatidate cytidylyltransferase catalyzes the conversion of PA into CDP-diacylglycerol. Fifth, CDP-diacylglycerol--glycerol-3-phosphate 3-phosphatidyltransferase synthesizes phosphatidylglycerophosphate (PGP). Sixth, phosphatidylglycerophosphatase and protein-tyrosine phosphatase dephosphorylates PGP to form phosphatidylglycerol (PG). Last, cardiolipin synthase catalyzes the synthesis of cardiolipin by transferring a phosphatidyl group from a second CDP-diacylglycerol to PG. It requires a divalent metal cation cofactor. Newly synthesized cardiolipins undergo remodeling, a process carried out by the enzyme tafazzin. A mutated tafazzin gene disrupts this post-synthetic remodeling and causes Barth syndrome (BTHS), an X-linked human disease (PMID: 16973164). BTHS patients seem to lack acyl specificity and consequently, many potential cardiolipin species can exist (PMID: 16226238).

Steps:
1. NADH + Dihydroxyacetone phosphate + Hydrogen Ion => NAD + Glycerol 3-phosphate; catalysed by Glycerol-3-phosphate dehydrogenase [NAD(+)], cytoplasmic (GPD1)
2. Isotridecanoyl-CoA + Glycerol 3-phosphate => Coenzyme A + LPA(i-13:0/0:0); catalysed by Glycerol-3-phosphate acyltransferase 1, mitochondrial (GPAM)
3. LPA(i-13:0/0:0) + Isotetradecanoyl-CoA => Coenzyme A + PA(i-13:0/i-14:0); catalysed by 1-acyl-sn-glycerol-3-phosphate acyltransferase epsilon (AGPAT5)
4. Cytidine triphosphate + PA(i-13:0/i-14:0) => CDP-DG(i-13:0/i-14:0) + Pyrophosphate; catalysed by Phosphatidate cytidylyltransferase 2 (CDS2); EC 2.7.7.41
5. CDP-DG(i-13:0/i-14:0) + Glycerol 3-phosphate => Cytidine monophosphate + PGP(i-13:0/i-14:0); catalysed by CDP-diacylglycerol--glycerol-3-phosphate 3-phosphatidyltransferase, mitochondrial (PGS1); EC 2.7.8.5
6. Water + PGP(i-13:0/i-14:0) => Phosphate + PG(i-13:0/i-14:0); catalysed by Phosphatidylglycerophosphatase and protein-tyrosine phosphatase 1 (PTPMT1)
7. CDP-DG(i-14:0/i-16:0) + PG(i-13:0/i-14:0) => Cytidine monophosphate + CL(i-13:0/i-14:0/i-14:0/i-16:0); catalysed by Cardiolipin synthase (CRLS1)

Linked pathways:
Glycolysis via Dihydroxyacetone phosphate

Proteins:
Phosphatidate cytidylyltransferase 2 (CDS2, O95674); Cardiolipin synthase (CRLS1, Q9UJA2); CDP-diacylglycerol--glycerol-3-phosphate 3-phosphatidyltransferase, mitochondrial (PGS1, Q32NB8); Glycerol-3-phosphate acyltransferase 1, mitochondrial (GPAM, Q9HCL2); Glycerol-3-phosphate dehydrogenase [NAD(+)], cytoplasmic (GPD1, P21695); Phosphatidylglycerophosphatase and protein-tyrosine phosphatase 1 (PTPMT1, Q8WUK0); 1-acyl-sn-glycerol-3-phosphate acyltransferase epsilon (AGPAT5, Q9NUQ2)

Metabolites:
CDP-DG(i-13:0/i-14:0); CDP-DG(i-14:0/i-16:0); CL(i-13:0/i-14:0/i-14:0/i-16:0); Coenzyme A; Cytidine monophosphate; Cytidine triphosphate; Dihydroxyacetone phosphate; Glycerol 3-phosphate; Hydrogen Ion; Isotetradecanoyl-CoA; Isotridecanoyl-CoA; LPA(i-13:0/0:0); NAD; NADH; PA(i-13:0/i-14:0); PG(i-13:0/i-14:0); PGP(i-13:0/i-14:0); Phosphate; Pyrophosphate; Water

References:
PMID 16678169, PMID 21173190, PMID 22409430, PMID 18238778, PMID 16460752, PMID 24549054, PMID 7772607, PMID 14702039, PMID 17974005